One subsystem of Gut microbiome atlas model msp_0245, a genome-scale metabolic model of Megasphaera massiliensis (metagenomic species pangenome msp_0245): 31 reactions.
The model file names no subsystems; reactions are grouped by the subsystem or pathway that their identifiers have in BiGG, VMH, KEGG or MetaCyc, so a group may be only a fragment of its pathway.

1. serine O-acetyltransferase, EC 2.3.1.30
   Acetyl-CoA + L-Serine → CoA + O-Acetyl-L-serine  (cytosol)

2. O3-Acetyl-L-serine acetate-lyase (adding hydrogen sulfide), EC 2.5.1.47, 2.5.1.65, 4.2.99.8
   H2S + O-Acetyl-L-serine → Acetate + H+ + L-Cysteine  (cytosol)

3. O-Acetyl-L-homoserine succinate-lyase (adding cysteine), EC 2.5.1.49, 4.2.99.9
   L-Cysteine + O-Acetyl-L-homoserine ⇌ Acetate + Cystathionine  (cytosol)

4. L-Cysteine L-homocysteine-lyase (deaminating), EC 4.1.99.1, 4.4.1.1, 4.4.1.8
   H2O + L-Cysteine → NH3 + Pyruvate + H2S  (cytosol)

5. L-Cystine Lysteine-lyase (deaminating), EC 4.4.1.1, 4.4.1.8
   H2O + L-Cystine ⇌ NH3 + Pyruvate + Thiocysteine  (cytosol)

6. O-Acetyl-L-homoserine acetate-lyase (adding methanethiol), EC 2.5.1.49, 4.2.99.8, 4.2.99.10
   H2S + O-Acetyl-L-homoserine → Acetate + H+ + Homocysteine  (cytosol)

7. S-Adenosyl-L-homocysteine hydrolase, EC 3.3.1.1
   Adenosine + Homocysteine → H2O + S-Adenosyl-homocysteine  (cytosol)

8. S-Adenosyl-L-homocysteine homocysteinylribohydrolase, EC 3.2.2.9
   H2O + S-Adenosyl-homocysteine ⇌ Adenine + S-Ribosylhomocysteine  (cytosol)

9. Methylthioadenosine methylthioribohydrolase, EC 3.2.2.16, 3.2.2.9
   H2O + 5-Methylthioadenosine ⇌ Adenine + 5-Methylthio-D-ribose  (cytosol)

10. 5'-Methylthioadenosine:orthophosphate, EC 2.4.2.28
   Phosphate + H+ + 5-Methylthioadenosine ⇌ Adenine + methylthioribose-1-phosphate  (cytosol)

11. 5-Methylthio-5-deoxy-D-ribose-1-phosphate ketol-isomerase, EC 5.3.1.23
   methylthioribose-1-phosphate ⇌ methylthioribulose-1-phosphate  (cytosol)

12. S-Methyl-5-thio-D-ribulose-1-phosphate hydro-lyase, EC 4.2.1.109
   methylthioribulose-1-phosphate → H2O + 2,3-diketo5-methylthio-1-phosphopentane  (cytosol)

13. 5-Methyltetrahydrofolate:L-homocysteine S-methyltransferase, EC 2.1.1.13, 2.1.1.14
   5-Methyltetrahydrofolate + Homocysteine → L-Methionine + Tetrahydrofolate  (cytosol)

14. ATP:L-methione S-adenosyltransferase, EC 2.5.1.6
   H2O + ATP + L-Methionine ⇌ Phosphate + PPi + S-Adenosyl-L-methionine  (cytosol)

15. S-Adenosyl-L-methionine carboxy-lyase, EC 4.1.1.50
   S-Adenosyl-L-methionine + H+ → CO2 + S-Adenosylmethioninamine  (cytosol)

16. S-Adenosylmethioninamine:putrescine 3-aminopropyltransferase, EC 2.5.1.16
   Putrescine + S-Adenosylmethioninamine → H+ + 5-Methylthioadenosine + Spermidine  (cytosol)

17. S-Adenosylmethioninamine:putrescine 3-aminopropyltransferase, EC 2.5.1.16, 2.5.1.22
   Spermidine + S-Adenosylmethioninamine → H+ + 5-Methylthioadenosine + Spermine  (cytosol)

18. S-Adenosyl-L-methionine:DNA (cytosine-5-)-methyltransferase, EC 2.1.1.37
   S-Adenosyl-L-methionine + DNA cytosine → S-Adenosyl-homocysteine + H+ + DNA 5-methylcytosine  (cytosol)

19. L-Methionine methanethiol-lyase (deaminating), EC 4.4.1.11
   H2O + L-Methionine ⇌ NH3 + 2-Oxobutyrate + MTTL  (cytosol)

20. 2-keto-4-methylthiobutyrate transamination, EC 2.6.1.5, 2.6.1.57
   L-Glutamate + 4-methylthio 2-oxobutyrate ⇌ 2-Oxoglutarate + L-Methionine  (cytosol)

21. L-Cysteine:2-oxoglutarate aminotransferase, EC 2.6.1.3, 2.6.1.1
   2-Oxoglutarate + L-Cysteine ⇌ L-Glutamate + Mercaptopyruvate  (cytosol)

22. L-Cysteate:2-oxoglutarate aminotransferase, EC 2.6.1.1
   2-Oxoglutarate + L-Cysteate ⇌ L-Glutamate + 3-Sulfopyruvate  (cytosol)

23. 3-Sulfino-L-alanine:2-oxoglutarate aminotransferase, EC 2.6.1.1
   L-Glutamate + 3-Sulfinopyruvate → 2-Oxoglutarate + 3-Sulfinoalanine  (cytosol)

24. O-Succinyl-L-homoserine succinate-lyase (adding cysteine), EC 2.5.1.48, 4.2.99.9, 2.5.1.-
   H2S + O-Succinyl-L-homoserine → Succinate + H+ + Homocysteine  (cytosol)

25. L-Serine hydro-lyase (deaminating), EC 4.3.1.17
   L-Serine ⇌ H2O + Dehydroalanine  (cytosol)

26. Acetyl-CoA:L-homoserine O-acetyltransferase, EC 2.3.1.31
   Acetyl-CoA + L-Homoserine → CoA + O-Acetyl-L-homoserine  (cytosol)

27. O-Acetyl-L-homoserine acetate-lyase (adding methanethiol), EC 2.5.1.49
   H2S2O3 + O-Acetyl-L-homoserine + trdrd → Acetate + Sulfite + Homocysteine + trdox  (cytosol)

28. Succinyl-CoA:L-homoserine O-succinyltransferase, EC 2.3.1.46
   Succinyl-CoA + L-Homoserine → CoA + O-Succinyl-L-homoserine  (cytosol)

29. O-Succinyl-L-homoserine succinate-lyase (adding cysteine), EC 2.5.1.48, 4.2.99.9
   H2O + O-Succinyl-L-homoserine → NH3 + Succinate + H+ + 2-Oxobutyrate  (cytosol)

30. D-Cysteine sulfide-lyase (deaminating), EC 4.4.1.15
   H2O + D-Cysteine → NH3 + Pyruvate + H2S  (cytosol)

31. L-cysteate bisulfite-lyase (deaminating), EC 4.4.1.25
   H2O + L-Cysteate → NH3 + Pyruvate + Sulfite  (cytosol)

Subsystem: Cysteine and methionine metabolism